The Consensus Genome-Scale Metabolic Model of Yeast (hongzhonglu/digital_cell_course): Transport [c, m]
Organism: Saccharomyces cerevisiae S288C
102 reactions and 25 genes.

1. 3-hexaprenyl-4,5-dihydroxybenzoate transport
   3-hexaprenyl-4,5-dihydroxybenzoic acid [cytoplasm] ⇌ 3-hexaprenyl-4,5-dihydroxybenzoic acid [mitochondrion]
   Evidence: PMID 11583838

2. ADP/ATP transporter
   ADP [cytoplasm] + ATP [mitochondrion] ⇌ ADP [mitochondrion] + ATP [cytoplasm]
   Genes: PET9 [YBL030C] or AAC3 [YBR085W] or AAC1 [YMR056C]
   Evidence: PMID 22672422, 7003152, 14998997

3. coenzyme A transport
   CoA [cytoplasm] → CoA [mitochondrion]
   Genes: LEU5 [YHR002W]
   Evidence: PMID 11158296

4. D-lactate transport
   (R)-lactate [cytoplasm] + H+ [cytoplasm] → (R)-lactate [mitochondrion] + H+ [mitochondrion]
   Evidence: PMID 14871487

5. D-lactate/pyruvate antiport
   (R)-lactate [cytoplasm] + pyruvate [mitochondrion] ⇌ (R)-lactate [mitochondrion] + pyruvate [cytoplasm]
   Evidence: PMID 14871487

6. pyruvate transport
   H+ [cytoplasm] + pyruvate [cytoplasm] → H+ [mitochondrion] + pyruvate [mitochondrion]
   Genes: (MPC1 [YGL080W] and MPC3 [YGR243W]) or (MPC1 [YGL080W] and MPC2 [YHR162W])
   Evidence: PMID 22628558

7. iron (II) transport
   iron(2+) [cytoplasm] → iron(2+) [mitochondrion]
   Genes: MRS3 [YJL133W] or MRS4 [YKR052C]
   Evidence: PMID 9660806

8. isopentenyl diphosphate transport
   isopentenyl diphosphate [cytoplasm] ⇌ isopentenyl diphosphate [mitochondrion]
   Evidence: PMID 11583838

9. L-glutamate transport
   L-glutamate [cytoplasm] → L-glutamate [mitochondrion]
   Genes: AGC1 [YPR021C]
   Evidence: PMID 14622413

10. L-lactate transport
   (S)-lactate [cytoplasm] ⇌ (S)-lactate [mitochondrion]
   Genes: JEN1 [YKL217W]
   Evidence: PMID 17761666

11. NAD transport
   NAD [cytoplasm] → NAD [mitochondrion]
   Genes: YEA6 [YEL006W] or YIA6 [YIL006W]
   Evidence: PMID 16291748, 9169870

12. ornithine transport
   H+ [cytoplasm] + ornithine [mitochondrion] → H+ [mitochondrion] + ornithine [cytoplasm]
   Genes: ORT1 [YOR130C]
   Evidence: PMID 10428783

13. pentaprenyl diphosphate transport
   pentaprenyl diphosphate [cytoplasm] ⇌ pentaprenyl diphosphate [mitochondrion]
   Evidence: PMID 11583838

14. phosphate transport
   H+ [cytoplasm] + phosphate [cytoplasm] → H+ [mitochondrion] + phosphate [mitochondrion]
   Genes: PIC2 [YER053C] or MIR1 [YJR077C]

15. S-adenosyl-L-methionine transport
   S-adenosyl-L-methionine [cytoplasm] ⇌ S-adenosyl-L-methionine [mitochondrion]
   Genes: PET8 [YNL003C]
   Evidence: PMID 14609944

16. succinate-fumarate transport
   fumarate [mitochondrion] + succinate [cytoplasm] → fumarate [cytoplasm] + succinate [mitochondrion]
   Genes: SFC1 [YJR095W]
   Evidence: PMID 9395087

17. 2-dehydro-3-deoxy-D-arabino-heptonate7-phohsphate transport
   7-phospho-2-dehydro-3-deoxy-D-arabino-heptonic acid [cytoplasm] ⇌ 7-phospho-2-dehydro-3-deoxy-D-arabino-heptonic acid [mitochondrion]

18. 2-dehydropantoate transport
   2-dehydropantoate [cytoplasm] ⇌ 2-dehydropantoate [mitochondrion]

19. 2-isopropylmalate transport
   2-isopropylmalate [cytoplasm] ⇌ 2-isopropylmalate [mitochondrion]
   Genes: OAC1 [YKL120W]

20. 2-methyl-1-butanol transport
   2-methylbutanol [cytoplasm] ⇌ 2-methylbutanol [mitochondrion]

21. 2-methylbutanal transport
   2-methylbutanal [cytoplasm] ⇌ 2-methylbutanal [mitochondrion]

22. 2-methylpropanal transport
   isobutyraldehyde [cytoplasm] ⇌ isobutyraldehyde [mitochondrion]

23. 2-oxobutanoate transporter
   2-oxobutanoate [cytoplasm] ⇌ 2-oxobutanoate [mitochondrion]
   Genes: AQR1 [YNL065W] or JEN1 [YKL217W]

24. 2-phenylethanol transport
   2-phenylethanol [mitochondrion] ⇌ 2-phenylethanol [cytoplasm]

25. 3-carboxy-4-methyl-2-oxopentanoate transport
   (2S)-2-isopropyl-3-oxosuccinate [cytoplasm] ⇌ (2S)-2-isopropyl-3-oxosuccinate [mitochondrion]

26. 3-methyl-2-oxopentanoate transport
   (S)-3-methyl-2-oxopentanoate [cytoplasm] ⇌ (S)-3-methyl-2-oxopentanoate [mitochondrion]

27. 3-methylbutanal transport
   3-methylbutanal [cytoplasm] ⇌ 3-methylbutanal [mitochondrion]
   Note: MetaNetX ID curated (PR #220)

28. 3-octaprenyl-4-hydroxybenzoate transport
   3-hexaprenyl-4-hydroxybenzoic acid [cytoplasm] ⇌ 3-hexaprenyl-4-hydroxybenzoic acid [mitochondrion]

29. 4-aminobenzoate transport
   4-aminobenzoate [cytoplasm] ⇌ 4-aminobenzoate [mitochondrion]

30. 4-aminobutanal transport
   4-aminobutanal [cytoplasm] ⇌ 4-aminobutanal [mitochondrion]

31. 4-aminobutyrate transport
   gamma-aminobutyrate [cytoplasm] ⇌ gamma-aminobutyrate [mitochondrion]

32. 4-hydroxy-2-oxoglutarate transport
   4-hydroxy-2-oxoglutarate [cytoplasm] ⇌ 4-hydroxy-2-oxoglutarate [mitochondrion]

33. 4-hydroxybenzoate transport
   4-hydroxybenzoate [cytoplasm] ⇌ 4-hydroxybenzoate [mitochondrion]

34. 5-aminolevulinate transport
   5-aminolevulinate [cytoplasm] ⇌ 5-aminolevulinate [mitochondrion]

35. acetaldehyde transport
   acetaldehyde [mitochondrion] ⇌ acetaldehyde [cytoplasm]

36. adenine transport
   adenine [cytoplasm] ⇌ adenine [mitochondrion]

37. CO2 transport
   CO2 [cytoplasm] ⇌ CO2 [mitochondrion]

38. D-erythrose 4-phosphate transport
   D-erythrose 4-phosphate [cytoplasm] ⇌ D-erythrose 4-phosphate [mitochondrion]

39. dhnpt transport
   7,8-dihydroneopterin [cytoplasm] ⇌ 7,8-dihydroneopterin [mitochondrion]

40. dihydrofolate transport
   dihydrofolic acid [cytoplasm] ⇌ dihydrofolic acid [mitochondrion]

41. dihydropteroate transport
   7,8-dihydropteroate [cytoplasm] ⇌ 7,8-dihydropteroate [mitochondrion]
   Note: MetaNetX ID curated (PR #220)

42. dihydroxyacetone phosphate transport
   dihydroxyacetone phosphate [mitochondrion] ⇌ dihydroxyacetone phosphate [cytoplasm]
   Evidence: PMID 22672422

43. ethanol transport, mitochondrial
   ethanol [cytoplasm] ⇌ ethanol [mitochondrion]

44. farnesyl diphosphate transport
   farnesyl diphosphate [cytoplasm] ⇌ farnesyl diphosphate [mitochondrion]

45. formate transport
   formate [mitochondrion] → formate [cytoplasm]

46. glycerol-3-phosphate shuttle
   glycerol 3-phosphate [cytoplasm] ⇌ glycerol 3-phosphate [mitochondrion]
   Evidence: PMID 22672422

47. glycine transport
   L-glycine [cytoplasm] ⇌ L-glycine [mitochondrion]
   Genes: YMC1 [YPR058W]

48. glycoaldehyde transport
   glycolaldehyde [cytoplasm] ⇌ glycolaldehyde [mitochondrion]

49. guanine transport
   guanine [cytoplasm] ⇌ guanine [mitochondrion]

50. guanosine transport
   guanosine [cytoplasm] → guanosine [mitochondrion]

51. hydroxymethylglutaryl-CoA transport
   3-hydroxy-3-methylglutaryl-CoA [cytoplasm] ⇌ 3-hydroxy-3-methylglutaryl-CoA [mitochondrion]

52. indole-3-acetaldehyde transport
   indol-3-ylacetaldehyde [cytoplasm] ⇌ indol-3-ylacetaldehyde [mitochondrion]

53. indole-3-acetate transport
   indole-3-acetate [cytoplasm] ⇌ indole-3-acetate [mitochondrion]

54. isoamyl alcohol transport
   isoamylol [cytoplasm] ⇌ isoamylol [mitochondrion]

55. isobutyl alcohol transport
   isobutanol [cytoplasm] ⇌ isobutanol [mitochondrion]

56. L-alanine transport
   L-alanine [mitochondrion] → L-alanine [cytoplasm]

57. L-erythro-4-hydroxyglutamate transport
   erythro-4-hydroxy-L-glutamic acid [cytoplasm] ⇌ erythro-4-hydroxy-L-glutamic acid [mitochondrion]

58. L-isoleucine transport
   L-isoleucine [mitochondrion] → L-isoleucine [cytoplasm]

59. L-proline transport
   L-proline [cytoplasm] ⇌ L-proline [mitochondrion]

60. NH3 transport
   ammonium [cytoplasm] ⇌ ammonium [mitochondrion]

61. O2 transport
   oxygen [cytoplasm] ⇌ oxygen [mitochondrion]

62. panthetheine 4'-phosphate transport
   pantetheine 4'-phosphate [cytoplasm] ⇌ pantetheine 4'-phosphate [mitochondrion]

63. phenylacetaldehyde transport
   phenylacetaldehyde [cytoplasm] ⇌ phenylacetaldehyde [mitochondrion]

64. phenylalanine transport
   L-phenylalanine [cytoplasm] → L-phenylalanine [mitochondrion]

65. protoporphyrinogen IX transport
   protoporphyrinogen [cytoplasm] ⇌ protoporphyrinogen [mitochondrion]

66. PRPP transport
   PRPP [cytoplasm] ⇌ PRPP [mitochondrion]

67. pyrophosphate transport
   diphosphate [cytoplasm] ⇌ diphosphate [mitochondrion]

68. quinolinate transport
   quinolinate [cytoplasm] ⇌ quinolinate [mitochondrion]

69. riboflavin transport
   riboflavin [cytoplasm] → riboflavin [mitochondrion]

70. S-adenosyl-L-homocysteine transport
   S-adenosyl-L-homocysteine [cytoplasm] ⇌ S-adenosyl-L-homocysteine [mitochondrion]

71. tryptophan transport
   L-tryptophan [cytoplasm] → L-tryptophan [mitochondrion]

72. tryptophol transport
   tryptophol [cytoplasm] ⇌ tryptophol [mitochondrion]

73. tyrosine transport
   L-tyrosine [cytoplasm] → L-tyrosine [mitochondrion]

74. valine transport
   L-valine [cytoplasm] ⇌ L-valine [mitochondrion]

75. water diffusion
   H2O [cytoplasm] ⇌ H2O [mitochondrion]

76. proton leak
   H+ [cytoplasm] → H+ [mitochondrion]
   Evidence: PMID 22672422

77. heme a transport
   heme a [mitochondrion] ⇌ heme a [cytoplasm]

78. N-acetyl-L-glutamate transport
   N-acetyl-L-glutamate [cytoplasm] ⇌ N-acetyl-L-glutamate [mitochondrion]
   Note: added after the Biolog update (PR #149); N-acetyl-L-glutamate_N Source

79. nicotinate transport
   H+ [cytoplasm] + nicotinate [cytoplasm] ⇌ H+ [mitochondrion] + nicotinate [mitochondrion]
   Note: added after Gapfilling (PR #185); seed:rxn12806; unknown transporter

80. propionyl-CoA transport
   ATP [cytoplasm] + H2O [cytoplasm] + propionyl-CoA [cytoplasm] → ADP [mitochondrion] + H+ [mitochondrion] + phosphate [mitochondrion] + propionyl-CoA [mitochondrion]
   Note: added after Gapfilling (PR #185); unknown transporter

81. oleate transport
   oleate [cytoplasm] ⇌ oleate [mitochondrion]
   Note: added after Gapfilling (PR #185); rhea:33655; unknown transporter

82. L-glutamine transport
   L-glutamine [cytoplasm] ⇌ L-glutamine [mitochondrion]
   Note: added after Gapfilling (PR #185); seed:rxn08625; unknown transporter

83. O-acetyl-L-serine transport
   O-acetyl-L-serine [cytoplasm] ⇌ O-acetyl-L-serine [mitochondrion]
   Note: added after Gapfilling (PR #185); rhea:29659;unknown transporter

84. hydrogen sulfide transport
   hydrogen sulfide [cytoplasm] ⇌ hydrogen sulfide [mitochondrion]
   Note: added after Gapfilling (PR #185); seed:rxn08689; unknown transporter

85. L-cysteinylglycine transport
   H+ [cytoplasm] + L-cysteinylglycine [cytoplasm] ⇌ H+ [mitochondrion] + L-cysteinylglycine [mitochondrion]
   Note: added after Gapfilling (PR #185); seed:rxn05529; unknown transporter

86. thiosulfate transport
   thiosulfate [cytoplasm] ⇌ thiosulfate [mitochondrion]
   Note: added after Gapfilling (PR #185); rhea:32807; unknown transporter

87. sulphite transport
   sulphite [cytoplasm] ⇌ sulphite [mitochondrion]
   Note: added after Gapfilling (PR #185); seed:rxn09260; unknown transporter

88. ethyl hexanoate transport, mitochondrial
   ethyl hexanoate [mitochondrion] ⇌ ethyl hexanoate [cytoplasm]
   Note: added for FA ester pathways (PR #190)

89. ethyl octanoate transport, mitochondrial
   ethyl octanoate [mitochondrion] ⇌ ethyl octanoate [cytoplasm]
   Note: added for FA ester pathways (PR #190)

90. ethyl butanoate transport, mitochondrial
   ethyl butanoate [mitochondrion] ⇌ ethyl butanoate [cytoplasm]
   Note: added for FA ester pathways (PR #190)

91. hexyl acetate transport, mitochondrial
   hexyl acetate [mitochondrion] → hexyl acetate [cytoplasm]
   Note: added for FA ester pathways (PR #190)

92. ethyl decanoate transport, mitochondrial
   ethyl decanoate [mitochondrion] → ethyl decanoate [cytoplasm]
   Note: added for FA ester pathways (PR #190)

93. ethyl acetate transport, mitochondrial
   ethyl acetate [mitochondrion] → ethyl acetate [cytoplasm]
   Note: added for FA ester pathways (PR #190)

94. 1-propyl alcohol transport, mitochondrial
   propanol [mitochondrion] ⇌ propanol [cytoplasm]
   Note: added for FA ester pathways (PR #190)

95. methionol transport, mitochondrial
   methionol [mitochondrion] ⇌ methionol [cytoplasm]
   Note: added for FA ester pathways (PR #190)

96. tyrosol transport, mitochondrial
   tyrosol [mitochondrion] ⇌ tyrosol [cytoplasm]
   Note: added for FA ester pathways (PR #190)

97. ethyl propionate transport, mitochondrial
   ethyl propionate [mitochondrion] ⇌ ethyl propionate [cytoplasm]
   Note: added for FA ester pathways (PR #190)

98. polyphosphate transport, c-m
   H+ [cytoplasm] + polyphosphate [cytoplasm] ⇌ H+ [mitochondrion] + polyphosphate [mitochondrion]
   Note: Volatile esters and polyphosphate curation (PR #337)

99. 2-oxoadipate and 2-oxoglutarate transport
   2-oxoadipic acid [mitochondrion] + 2-oxoglutarate [cytoplasm] ⇌ 2-oxoadipic acid [cytoplasm] + 2-oxoglutarate [mitochondrion]
   Genes: ODC2 [YOR222W] or ODC1 [YPL134C]
   Evidence: PMID 16844075, 11013234

100. AKG transporter, mitochonrial
   2-oxoglutarate [cytoplasm] + citrate [mitochondrion] ⇌ 2-oxoglutarate [mitochondrion] + citrate [cytoplasm]
   Genes: YHM2 [YMR241W]
   Evidence: PMID 20371607

101. oxoglutarate/malate exchange
   (S)-malate [cytoplasm] + 2-oxoglutarate [mitochondrion] → (S)-malate [mitochondrion] + 2-oxoglutarate [cytoplasm]
   Genes: ODC2 [YOR222W] or ODC1 [YPL134C]
   Evidence: PMID 16844075

102. citrate transport
   citrate [cytoplasm] + phosphoenolpyruvate [mitochondrion] ⇌ citrate [mitochondrion] + phosphoenolpyruvate [cytoplasm]
   Genes: CTP1 [YBR291C]